A KEGG organism pathway
Organism: Caballeronia cordobensis (Prokaryotes > Bacteria > Betaproteobacteria > Caballeronia) (part 2 of 4)
The steps and any description are KEGG's general ones. This genome's genes are matched to them by orthology.

[Reaction sequence 17]
2. D-Tagaturonate <=> D-Altronate. D-Altronate + NAD+ <=> D-Tagaturonate + NADH + H+ (R02555, EC 1.1.1.58). Catalysed by tagaturonate reductase: BRPE67_ACDS24270.
3. D-Altronate <=> 2-Dehydro-3-deoxy-D-gluconate. D-Altronate <=> 2-Dehydro-3-deoxy-D-gluconate + H2O (R01540, EC 4.2.1.7). Catalysed by altronate dehydratase large subunit: BRPE67_BCDS16810.
4. 2-Dehydro-3-deoxy-D-gluconate <=> 2-Dehydro-3-deoxy-6-phospho-D-gluconate. ATP + 2-Dehydro-3-deoxy-D-gluconate <=> ADP + 2-Dehydro-3-deoxy-6-phospho-D-gluconate (R01541, EC 2.7.1.45). Catalysed by 2-dehydro-3-deoxygluconokinase: pfkB (BRPE67_ACDS15330), BRPE67_ACDS15670.
5. 2-Dehydro-3-deoxy-6-phospho-D-gluconate <=> Pyruvate + D-Glyceraldehyde 3-phosphate. Reaction R05605 (BRPE67_ACDS22690), as in step 4 of reaction sequence 5.

[Reaction sequence 18 (genes listed for only part of it)]
1. S,S-Dimethyl-beta-propiothetin <=> 3-(Methylthio)propanoate. Reaction R10333. No gene is listed for this step.
2. 3-(Methylthio)propanoate <=> 3-(Methylthio)propanoyl-CoA. ATP + 3-(Methylthio)propanoate + CoA <=> AMP + Diphosphate + 3-(Methylthio)propanoyl-CoA (R10820, EC 6.2.1.44). Catalysed by 3-(methylthio)propionyl---CoA ligase: BRPE67_ACDS12740, BRPE67_DCDS10960.
3. 3-(Methylthio)propanoyl-CoA <=> 3-(Methylthio)acryloyl-CoA. 3-(Methylthio)propanoyl-CoA + Acceptor <=> 3-(Methylthio)acryloyl-CoA + Reduced acceptor (R11130, EC 1.3.99.41). Catalysed by 3-(methylsulfanyl)propanoyl-CoA dehydrogenase: BRPE67_ACDS02970, BRPE67_ACDS20320.
4. 3-(Methylthio)acryloyl-CoA <=> Methanethiol + Acetaldehyde. Reaction R10936. No gene is listed for this step.

[Further reactions]
- Acetyl-CoA <=> Malonyl-CoA. ATP + Acetyl-CoA + HCO3- <=> ADP + Orthophosphate + Malonyl-CoA (R00742, EC 6.4.1.2). Catalysed by acetyl-CoA carboxylase, biotin carboxylase subunit: BRPE67_ACDS23170; acetyl-CoA carboxylase carboxyl transferase subunit alpha: accA (BRPE67_ACDS17800); acetyl-CoA carboxylase carboxyl transferase subunit beta: accD (BRPE67_BCDS15490); acetyl-CoA carboxylase biotin carboxyl carrier protein: BRPE67_ACDS23160.
- 3-Hydroxypropionyl-CoA <=> Propenoyl-CoA. 3-Hydroxypropionyl-CoA <=> Propenoyl-CoA + H2O (R03045, EC 4.2.1.17). Catalysed by enoyl-CoA hydratase: BRPE67_ACDS23810, BRPE67_CCDS03140.
- Propenoyl-CoA <=> Propanoyl-CoA. Propanoyl-CoA + NADP+ <=> Propenoyl-CoA + NADPH + H+ (R00919, EC 1.3.1.-). Catalysed by acrylyl-CoA reductase (NADPH): BRPE67_BCDS07460.
- (R)-Methylmalonyl-CoA <=> Succinyl-CoA (R00833, EC 5.4.99.2). Catalysed by methylmalonyl-CoA mutase: BRPE67_BCDS03390.
- 3-Methylfumaryl-CoA <=> (3S)-Citramalyl-CoA. 3-Methylfumaryl-CoA + H2O <=> (3S)-Citramalyl-CoA (R09282, EC 4.2.1.153). Catalysed by 3-methylfumaryl-CoA hydratase: BRPE67_CCDS03790, BRPE67_DCDS07810.
- Crotonoyl-CoA <=> (S)-3-Hydroxybutanoyl-CoA. (S)-3-Hydroxybutanoyl-CoA <=> Crotonoyl-CoA + H2O (R03026, EC 4.2.1.17). Catalysed by enoyl-CoA hydratase: BRPE67_ACDS23810, BRPE67_CCDS03140.
- (S)-3-Hydroxybutanoyl-CoA <=> Acetoacetyl-CoA. (S)-3-Hydroxybutanoyl-CoA + NAD+ <=> Acetoacetyl-CoA + NADH + H+ (R01975, EC 1.1.1.35). Catalysed by 3-hydroxyacyl-CoA dehydrogenase: BRPE67_ACDS02980, BRPE67_ACDS12750, BRPE67_CCDS01670.
- Acetoacetyl-CoA <=> Acetyl-CoA. 2 Acetyl-CoA <=> CoA + Acetoacetyl-CoA (R00238, EC 2.3.1.16, 2.3.1.9). Catalysed by acetyl-CoA C-acetyltransferase: BRPE67_ACDS00960, BRPE67_ACDS12770, BRPE67_ACDS15660, BRPE67_ACDS15720, BRPE67_ACDS16550, BRPE67_CCDS11680, BRPE67_DCDS07570, BRPE67_DCDS13380, BRPE67_FCDS01720; acetyl-CoA acyltransferase: BRPE67_ACDS02990.
- 2-Hydroxymuconate <=> gamma-Oxalocrotonate (R03966, EC 5.3.2.6). Catalysed by 4-oxalocrotonate tautomerase: BRPE67_BCDS10700, BRPE67_BCDS12640, BRPE67_CCDS04330, BRPE67_CCDS05760, BRPE67_CCDS07990, BRPE67_DCDS09140, BRPE67_DCDS11250.
- 2-Hydroxy-5-methyl-cis,cis-muconate <=> 2-Oxo-5-methyl-cis-muconate (R05389, EC 5.3.2.6). Catalysed by 4-oxalocrotonate tautomerase: BRPE67_BCDS10700, BRPE67_BCDS12640, BRPE67_CCDS04330, BRPE67_CCDS05760, BRPE67_CCDS07990, BRPE67_DCDS09140, BRPE67_DCDS11250.
- Acetoacetyl-CoA <=> (R)-3-Hydroxybutanoyl-CoA. (R)-3-Hydroxybutanoyl-CoA + NADP+ <=> Acetoacetyl-CoA + NADPH + H+ (R01977, EC 1.1.1.36). Catalysed by acetoacetyl-CoA reductase: BRPE67_ACDS15710, BRPE67_DCDS13370.
- Oxaloacetate + Acetyl-CoA <=> Citrate. Citrate + CoA <=> Acetyl-CoA + H2O + Oxaloacetate (R00351, EC 2.3.3.1, 2.3.3.5). Catalysed by citrate synthase: BRPE67_BCDS15600, BRPE67_CCDS04640, BRPE67_CCDS06040, BRPE67_DCDS10660; 2-methylcitrate synthase: BRPE67_BCDS13530, BRPE67_BCDS15690.
- Isocitrate <=> Oxalosuccinate. Isocitrate + NADP+ <=> Oxalosuccinate + NADPH + H+ (R01899, EC 1.1.1.42). Catalysed by isocitrate dehydrogenase: BRPE67_ACDS05290, BRPE67_BCDS00840.
- Oxalosuccinate <=> 2-Oxoglutarate. Oxalosuccinate <=> 2-Oxoglutarate + CO2 (R00268, EC 1.1.1.42). Catalysed by isocitrate dehydrogenase: BRPE67_ACDS05290, BRPE67_BCDS00840.
- 2-Oxoglutarate <=> L-Glutamate. L-Glutamate + NADP+ + H2O <=> 2-Oxoglutarate + Ammonia + NADPH + H+ (R00248, EC 1.4.1.13, 1.4.1.3). Catalysed by glutamate dehydrogenase (NAD(P)+): BRPE67_ACDS03090; glutamate synthase (NADPH) large chain: BRPE67_ACDS24720; glutamate synthase (NADPH) small chain: BRPE67_ACDS24710.
- 5-Oxopentanoate <=> Glutarate. 5-Oxopentanoate + NAD+ + H2O <=> Glutarate + NADH + H+ (R02401, EC 1.2.1.20). Catalysed by succinate-semialdehyde dehydrogenase / glutarate-semialdehyde dehydrogenase: BRPE67_BCDS13620, BRPE67_BCDS14120, BRPE67_CCDS02110, BRPE67_CCDS03170, BRPE67_CCDS09110, BRPE67_DCDS01460, BRPE67_DCDS04710.
- Glutarate <=> Glutaryl-CoA. Glutarate + Succinyl-CoA <=> Glutaryl-CoA + Succinate (R13035, EC 2.8.3.-). Catalysed by glutaryl-CoA transferase: BRPE67_ACDS18920, BRPE67_CCDS04300.
- Glutaryl-CoA <=> Crotonoyl-CoA. Glutaryl-CoA + Electron-transferring flavoprotein <=> Crotonoyl-CoA + Reduced electron-transferring flavoprotein + CO2 (R02488, EC 1.3.8.6). Catalysed by glutaryl-CoA dehydrogenase: BRPE67_ACDS22280.
- D-Lysine <=> 6-Amino-2-oxohexanoate (R13034). Catalysed by D-lysine oxidase: BRPE67_CCDS13100.
- Delta1-Piperideine-2-carboxylate <=> L-Pipecolate. L-Pipecolate + NADP+ <=> Delta1-Piperideine-2-carboxylate + NADPH + H+ (R02203, EC 1.5.1.1). Catalysed by 1-piperideine-2-carboxylate/1-pyrroline-2-carboxylate reductase [NAD(P)H]: BRPE67_BCDS06550, BRPE67_CCDS06230.
- L-2-Aminoadipate 6-semialdehyde <=> L-2-Aminoadipate (R13037). Catalysed by L-aminoadipate-semialdehyde dehydrogenase: BRPE67_BCDS09280.
- p-Tolualdehyde <=> Toluate. p-Tolualdehyde + NADP+ + H2O <=> Toluate + NADPH + H+ (R05289, EC 1.2.1.28). Catalysed by benzaldehyde dehydrogenase (NAD): BRPE67_DCDS03970.
- 2-Methylbenzaldehyde <=> o-Toluate. 2-Methylbenzaldehyde + NADP+ + H2O <=> o-Toluate + NADPH + H+ (R05663, EC 1.2.1.28). Catalysed by benzaldehyde dehydrogenase (NAD): BRPE67_DCDS03970.
- 3-Methylbenzaldehyde <=> m-Methylbenzoate. 3-Methylbenzaldehyde + NADP+ + H2O <=> m-Methylbenzoate + NADPH + H+ (R05664, EC 1.2.1.28). Catalysed by benzaldehyde dehydrogenase (NAD): BRPE67_DCDS03970.
- CO2 <=> Formylmethanofuran. Formylmethanofuran + 2 Oxidized ferredoxin + H2O <=> Methanofuran + 2 Reduced ferredoxin + CO2 + 2 H+ (R03015, EC 1.2.7.12). Catalysed by formylmethanofuran dehydrogenase subunit A: BRPE67_BCDS01190; formylmethanofuran dehydrogenase subunit B: BRPE67_BCDS01200; formylmethanofuran dehydrogenase subunit C: BRPE67_BCDS01170.
- Formylmethanofuran <=> 5-Formyl-5,6,7,8-tetrahydromethanopterin. Formylmethanofuran + 5,6,7,8-Tetrahydromethanopterin <=> Methanofuran + 5-Formyl-5,6,7,8-tetrahydromethanopterin (R03390, EC 2.3.1.101). Catalysed by formylmethanofuran--tetrahydromethanopterin N-formyltransferase: ffsA (BRPE67_BCDS01180).
- 5-Formyl-5,6,7,8-tetrahydromethanopterin <=> 5,10-Methenyltetrahydromethanopterin. 5,10-Methenyltetrahydromethanopterin + H2O <=> 5-Formyl-5,6,7,8-tetrahydromethanopterin + H+ (R03464, EC 3.5.4.27). Catalysed by methenyltetrahydromethanopterin cyclohydrolase: BRPE67_BCDS01450.
- Acetate <=> Acetyl-CoA. ATP + Acetate + CoA <=> AMP + Diphosphate + Acetyl-CoA (R00235, EC 6.2.1.1). Catalysed by acetyl-CoA synthetase: acsA (BRPE67_ACDS09430), BRPE67_BCDS14320, BRPE67_DCDS01770, BRPE67_DCDS07580.
- 10-Formyltetrahydrofolate <=> 5,10-Methenyltetrahydrofolate. 5,10-Methenyltetrahydrofolate + H2O <=> 10-Formyltetrahydrofolate + H+ (R01655, EC 3.5.4.9). Catalysed by methylenetetrahydrofolate dehydrogenase (NADP+) / methenyltetrahydrofolate cyclohydrolase: folD (BRPE67_ACDS09060).
- 5,10-Methenyltetrahydrofolate <=> 5,10-Methylenetetrahydrofolate. 5,10-Methylenetetrahydrofolate + NADP+ <=> 5,10-Methenyltetrahydrofolate + NADPH (R01220, EC 1.5.1.5). Catalysed by methylenetetrahydrofolate dehydrogenase (NADP+) / methenyltetrahydrofolate cyclohydrolase: folD.
- 5,10-Methylenetetrahydrofolate <=> 5-Methyltetrahydrofolate. 5-Methyltetrahydrofolate + NAD+ <=> 5,10-Methylenetetrahydrofolate + NADH + H+ (R07168, EC 1.5.1.54). Catalysed by methylenetetrahydrofolate reductase (NADH): BRPE67_ACDS26230.
- Benzylsuccinate <=> Benzylsuccinyl-CoA. Benzylsuccinate + Succinyl-CoA <=> Benzylsuccinyl-CoA + Succinate (R05588, EC 2.8.3.15). Catalysed by benzylsuccinate CoA-transferase BbsE subunit: bbsE (BRPE67_CCDS05370); benzylsuccinate CoA-transferase BbsF subunit: BRPE67_CCDS05380.
- E-Phenylitaconyl-CoA <=> (2S)-[(R)-Hydroxy(phenyl)methyl]succinyl-CoA. E-Phenylitaconyl-CoA + H2O <=> (2S)-[(R)-Hydroxy(phenyl)methyl]succinyl-CoA (R05599, EC 4.2.1.180). Catalysed by (E)-benzylidenesuccinyl-CoA hydratase: BRPE67_DCDS02180, BRPE67_ECDS03050.
- (2R)-3-Sulfolactate <=> 3-Sulfopyruvate. (2R)-3-Sulfolactate + NAD+ <=> 3-Sulfopyruvate + NADH + H+ (R07136, EC 1.1.1.37). Catalysed by malate dehydrogenase: mdh.
- D-Galactonate <=> 2-Dehydro-3-deoxy-D-galactonate. D-Galactonate <=> 2-Dehydro-3-deoxy-D-galactonate + H2O (R03033, EC 4.2.1.6). Catalysed by galactonate dehydratase: BRPE67_ACDS03830, BRPE67_DCDS00630.
- L-Aspartate <=> 4-Phospho-L-aspartate. ATP + L-Aspartate <=> ADP + 4-Phospho-L-aspartate (R00480, EC 2.7.2.4). Catalysed by aspartate kinase: BRPE67_ACDS17780.
- 4-Phospho-L-aspartate <=> L-Aspartate 4-semialdehyde. L-Aspartate 4-semialdehyde + Orthophosphate + NADP+ <=> 4-Phospho-L-aspartate + NADPH + H+ (R02291, EC 1.2.1.11). Catalysed by aspartate-semialdehyde dehydrogenase: asd (BRPE67_BCDS15560).
- 2-Hydroxycyclohexane-1-carbonyl-CoA <=> 2-Oxocyclohexane-1-carbonyl-CoA. 2-Hydroxycyclohexane-1-carbonyl-CoA + NAD+ <=> 2-Oxocyclohexane-1-carbonyl-CoA + NADH + H+ (R05582, EC 1.1.1.-). Catalysed by 2-hydroxycyclohexanecarboxyl-CoA dehydrogenase: BRPE67_DCDS08010.
- L-Ribulose 5-phosphate <=> D-Xylulose 5-phosphate (R05850, EC 5.1.3.4). Catalysed by L-ribulose-5-phosphate 4-epimerase: BRPE67_DCDS10190.
- 3-Oxopropanoate <=> Acetyl-CoA. 3-Oxopropanoate + CoA + NAD+ <=> Acetyl-CoA + CO2 + NADH + H+ (R00705, EC 1.2.1.18, 1.2.1.27). Catalysed by malonate-semialdehyde dehydrogenase (acetylating) / methylmalonate-semialdehyde dehydrogenase: BRPE67_BCDS09550, BRPE67_DCDS11910.
- 3-Oxopropanoate <=> Acetyl-CoA. 3-Oxopropanoate + CoA + NADP+ <=> Acetyl-CoA + CO2 + NADPH + H+ (R00706, EC 1.2.1.18). Catalysed by malonate-semialdehyde dehydrogenase (acetylating) / methylmalonate-semialdehyde dehydrogenase: BRPE67_BCDS09550, BRPE67_DCDS11910.
- (S)-Malate <=> Pyruvate + CO2. (S)-Malate + NADP+ <=> Pyruvate + CO2 + NADPH + H+ (R00216, EC 1.1.1.40). Catalysed by malate dehydrogenase (oxaloacetate-decarboxylating)(NADP+): BRPE67_ACDS22930, BRPE67_ACDS25610, BRPE67_CCDS10480.
- Sulfate <=> Adenylyl sulfate. ATP + Sulfate <=> Diphosphate + Adenylyl sulfate (R00529, EC 2.7.7.4). Catalysed by sulfate adenylyltransferase subunit 1: BRPE67_ACDS05720; sulfate adenylyltransferase subunit 2: BRPE67_ACDS05710.
- 3'-Phosphoadenylyl sulfate <=> Sulfite. Thioredoxin + 3'-Phosphoadenylyl sulfate <=> Thioredoxin disulfide + Sulfite + Adenosine 3',5'-bisphosphate (R02021, EC 1.8.4.8). Catalysed by phosphoadenosine phosphosulfate reductase: BRPE67_ACDS05700.
- Sulfite <=> Hydrogen sulfide. Hydrogen sulfide + 3 NADP+ + 3 H2O <=> Sulfite + 3 NADPH + 3 H+ (R00858, EC 1.8.1.2). Catalysed by sulfite reductase (NADPH) hemoprotein beta-component: BRPE67_ACDS05680, BRPE67_BCDS12800.
- Toluene <=> Benzyl alcohol. Benzyl alcohol + 2 Oxidized ferredoxin + H2O <=> Toluene + Oxygen + 2 Reduced ferredoxin + 2 H+ (R02550, EC 1.14.15.26, 1.14.13.-). Catalysed by toluene monooxygenase system ferredoxin subunit: BRPE67_FCDS01820; toluene monooxygenase electron transfer component: BRPE67_DCDS10130, BRPE67_FCDS01810.
- Benzaldehyde <=> Benzoate. Benzaldehyde + NAD+ + H2O <=> Benzoate + NADH + H+ (R01419, EC 1.2.1.28). Catalysed by benzaldehyde dehydrogenase (NAD): BRPE67_DCDS03970.
- Nitrite <=> Ammonia. Ammonia + 3 NADP+ + 2 H2O <=> Nitrite + 3 NADPH + 3 H+ (R00789, EC 1.7.1.4). Catalysed by nitrite reductase [NAD(P)H] large subunit: BRPE67_BCDS11900.
- Methanol <=> Formaldehyde. Methanol + 2 Ferricytochrome cL <=> Formaldehyde + 2 Ferrocytochrome cL + 2 H+ (R01146, EC 1.1.2.10). Catalysed by lanthanide-dependent methanol dehydrogenase: BRPE67_BCDS01500.
- Thiosulfate <=> Sulfate. Thiosulfate + 5 H2O + 8 Ferricytochrome c <=> 2 Sulfate + 8 Ferrocytochrome c + 10 H+ (R10151). Catalysed by sulfane dehydrogenase subunit SoxC: BRPE67_FCDS01680; sulfur-oxidizing protein SoxY: BRPE67_BCDS01560; S-disulfanyl-L-cysteine oxidoreductase SoxD: BRPE67_FCDS01670.
- Anthranilate <=> Catechol. Anthranilate + Oxygen + NADH + H+ <=> Catechol + Ammonia + CO2 + NAD+ (R00823, EC 1.14.12.1). Catalysed by anthranilate 1,2-dioxygenase large subunit: BRPE67_DCDS08180, BRPE67_DCDS12560; anthranilate 1,2-dioxygenase small subunit: BRPE67_DCDS08170, tphA (BRPE67_DCDS12550).
- Anthranilate <=> Catechol. Anthranilate + Oxygen + NADPH + H+ <=> Catechol + Ammonia + CO2 + NADP+ (R00825, EC 1.14.12.1). Catalysed by anthranilate 1,2-dioxygenase large subunit: BRPE67_DCDS08180, BRPE67_DCDS12560; anthranilate 1,2-dioxygenase small subunit: BRPE67_DCDS08170, tphA.
- Acetaldehyde <=> Acetate. Acetaldehyde + NAD+ + H2O <=> Acetate + NADH + H+ (R00710, EC 1.2.1.3). Catalysed by aldehyde dehydrogenase (NAD+): BRPE67_ACDS20790, badh (BRPE67_BCDS08400), BRPE67_BCDS14650, BRPE67_CCDS00220, BRPE67_CCDS01390, BRPE67_CCDS01880, BRPE67_CCDS02050, BRPE67_CCDS13780, BRPE67_CCDS14410, BRPE67_DCDS07620.
- Acetate <=> Acetyl-CoA. ATP + Acetate + CoA <=> ADP + Acetyl-CoA + Orthophosphate (R00229, EC 6.2.1.13). Catalysed by acetate---CoA ligase (ADP-forming): BRPE67_BCDS04090, BRPE67_CCDS07580.
- Acetaldehyde <=> Acetate. Acetaldehyde + NADP+ + H2O <=> Acetate + NADPH + H+ (R00711, EC 1.2.1.-). Catalysed by aldehyde dehydrogenase: BRPE67_DCDS11000.
- Glycolaldehyde <=> Glycolate. Glycolaldehyde + NAD+ + H2O <=> Glycolate + NADH + H+ (R01333, EC 1.2.1.21). Catalysed by lactaldehyde dehydrogenase / glycolaldehyde dehydrogenase: BRPE67_CCDS05560, BRPE67_DCDS00610, BRPE67_FCDS01780.
- Glycolate <=> Glyoxylate. Glycolate + NADP+ <=> Glyoxylate + NADPH + H+ (R00465, EC 1.1.1.79). Catalysed by glyoxylate/hydroxypyruvate/2-ketogluconate reductase: BRPE67_ACDS15300, BRPE67_ACDS19870; glyoxylate/hydroxypyruvate reductase: BRPE67_ACDS00840, BRPE67_CCDS02150.
- Glycolate <=> Glyoxylate. Glycolate + Oxygen <=> Glyoxylate + Hydrogen peroxide (R00475, EC 1.1.3.15). Catalysed by glycolate dehydrogenase FAD-linked subunit: BRPE67_ACDS03640; glycolate dehydrogenase FAD-binding subunit: BRPE67_ACDS03630; glycolate dehydrogenase iron-sulfur subunit: BRPE67_ACDS03620.
- Glycolate <=> Glyoxylate. Glycolate + Acceptor <=> Glyoxylate + Reduced acceptor (R00476, EC 1.1.99.14). Catalysed by glycolate dehydrogenase FAD-linked subunit: BRPE67_ACDS03640; glycolate dehydrogenase FAD-binding subunit: BRPE67_ACDS03630; glycolate dehydrogenase iron-sulfur subunit: BRPE67_ACDS03620.
- Glycolate <=> Glyoxylate. Glycolate + NAD+ <=> Glyoxylate + NADH + H+ (R00717, EC 1.1.1.29). Catalysed by glycerate dehydrogenase: BRPE67_CCDS04720.
- Succinate <=> Succinyl-CoA. Succinyl-CoA + Acetate <=> Acetyl-CoA + Succinate (R10343, EC 2.8.3.18). Catalysed by succinyl-CoA:acetate CoA-transferase: BRPE67_BCDS12510.
- Fumarate + Acetoacetate <=> 4-Fumarylacetoacetate. Acetoacetate + Fumarate <=> 4-Fumarylacetoacetate + H2O (R01364, EC 3.7.1.2). Catalysed by fumarylacetoacetase: BRPE67_ACDS05080, BRPE67_CCDS08190, BRPE67_CCDS13170; fumarylacetoacetate (FAA) hydrolase: BRPE67_ACDS01490.
- (S)-Malate <=> Glyoxylate. (S)-Malate + CoA <=> Acetyl-CoA + H2O + Glyoxylate (R00472, EC 2.3.3.9). Catalysed by malate synthase: BRPE67_ACDS10570, glcB (BRPE67_DCDS11240).
- Pyruvate <=> Phosphoenolpyruvate. ATP + Pyruvate <=> ADP + Phosphoenolpyruvate (R00200, EC 2.7.1.40). Catalysed by pyruvate kinase: BRPE67_ACDS04620, BRPE67_ECDS01760.
- Phosphoenolpyruvate <=> 3-Phosphonopyruvate (R00661, EC 5.4.2.9). Catalysed by phosphoenolpyruvate phosphomutase: BRPE67_ACDS06750.
- 3-Phosphonopyruvate <=> Phosphonoacetaldehyde. 3-Phosphonopyruvate <=> Phosphonoacetaldehyde + CO2 (R04053, EC 4.1.1.82). Catalysed by phosphonopyruvate decarboxylase: BRPE67_ACDS06760.
- Phosphonoacetate <=> Acetate. Phosphonoacetate + H2O <=> Acetate + Orthophosphate (R00318, EC 3.11.1.2). Catalysed by phosphonoacetate hydrolase: BRPE67_DCDS07040.
- Pyruvate <=> Acetyl-CoA. Pyruvate + CoA + NAD+ <=> Acetyl-CoA + CO2 + NADH + H+ (R00209, EC 1.2.1.104). Catalysed by pyruvate dehydrogenase E1 component: BRPE67_ACDS09110, BRPE67_BCDS06060; dihydrolipoyl dehydrogenase: BRPE67_ACDS09130, BRPE67_ACDS16630, BRPE67_BCDS01730, BRPE67_BCDS09520, BRPE67_DCDS12990; pyruvate dehydrogenase E2 component (dihydrolipoyllysine-residue acetyltransferase): BRPE67_ACDS09120, BRPE67_DCDS00140.
- Succinate semialdehyde <=> Succinate. Succinate semialdehyde + NAD+ + H2O <=> Succinate + NADH + H+ (R00713, EC 1.2.1.16). Catalysed by succinate-semialdehyde dehydrogenase / glutarate-semialdehyde dehydrogenase: BRPE67_BCDS13620, BRPE67_BCDS14120, BRPE67_CCDS02110, BRPE67_CCDS03170, BRPE67_CCDS09110, BRPE67_DCDS01460, BRPE67_DCDS04710.
- Succinate semialdehyde <=> Succinate. Succinate semialdehyde + NADP+ + H2O <=> Succinate + NADPH + H+ (R00714, EC 1.2.1.16, 1.2.1.79). Catalysed by succinate-semialdehyde dehydrogenase / glutarate-semialdehyde dehydrogenase: BRPE67_BCDS13620, BRPE67_BCDS14120, BRPE67_CCDS02110, BRPE67_CCDS03170, BRPE67_CCDS09110, BRPE67_DCDS01460, BRPE67_DCDS04710.
- (S)-3-Hydroxybutanoyl-CoA <=> Acetoacetyl-CoA. (S)-3-Hydroxybutanoyl-CoA + NADP+ <=> Acetoacetyl-CoA + NADPH + H+ (R01976, EC 1.1.1.157). Catalysed by 3-hydroxybutyryl-CoA dehydrogenase: BRPE67_ACDS14950, BRPE67_ACDS17260, BRPE67_BCDS14220.
- 4-Methylcatechol <=> 3-Methyl-cis,cis-hexadienedioate. 4-Methylcatechol + Oxygen <=> 3-Methyl-cis,cis-hexadienedioate (R05299, EC 1.13.11.1). Catalysed by catechol 1,2-dioxygenase: BRPE67_ACDS14130, BRPE67_CCDS12560, BRPE67_DCDS03890.
- 3-Methyl-cis,cis-hexadienedioate <=> 3-Methylmuconolactone (R09229, EC 5.5.1.1). Catalysed by muconate cycloisomerase: BRPE67_ACDS14150, BRPE67_DCDS03870.
- Oxaloacetate <=> Phosphoenolpyruvate. GTP + Oxaloacetate <=> GDP + Phosphoenolpyruvate + CO2 (R00431, EC 4.1.1.32). Catalysed by phosphoenolpyruvate carboxykinase (GTP): pckG (BRPE67_ACDS00200).
- Oxaloacetate <=> Phosphoenolpyruvate. ITP + Oxaloacetate <=> IDP + Phosphoenolpyruvate + CO2 (R00726, EC 4.1.1.32). Catalysed by phosphoenolpyruvate carboxykinase (GTP): pckG.
- Adipyl-CoA <=> 5-Carboxy-2-pentenoyl-CoA. Adipyl-CoA + FAD <=> 5-Carboxy-2-pentenoyl-CoA + FADH2 (R06943, EC 1.3.99.-). Catalysed by acyl-CoA dehydrogenase: BRPE67_CCDS07590, BRPE67_DCDS07540.
- L-Glutamate <=> L-Glutamine. 2 L-Glutamate + NADP+ <=> L-Glutamine + 2-Oxoglutarate + NADPH + H+ (R00114, EC 1.4.1.13). Catalysed by glutamate synthase (NADPH) large chain: BRPE67_ACDS24720; glutamate synthase (NADPH) small chain: BRPE67_ACDS24710.
- L-Glutamate <=> 2-Oxoglutarate. L-Glutamate + NAD+ + H2O <=> 2-Oxoglutarate + Ammonia + NADH + H+ (R00243, EC 1.4.1.2, 1.4.1.3). Catalysed by glutamate dehydrogenase (NAD(P)+): BRPE67_ACDS03090; glutamate dehydrogenase: BRPE67_BCDS12580.
- 2-Oxoglutarate <=> Succinyl-CoA. 2-Oxoglutarate + CoA + NAD+ <=> Succinyl-CoA + CO2 + NADH + H+ (R08549, EC 1.2.1.105). Catalysed by 2-oxoglutarate dehydrogenase E1 component: BRPE67_ACDS16650, BRPE67_BCDS04460; dihydrolipoyl dehydrogenase: BRPE67_ACDS09130, BRPE67_ACDS16630, BRPE67_BCDS01730, BRPE67_BCDS09520, BRPE67_DCDS12990; 2-oxoglutarate dehydrogenase E2 component (dihydrolipoamide succinyltransferase): BRPE67_ACDS16640.
- L-Glutamate <=> 4-Aminobutanoate. L-Glutamate <=> 4-Aminobutanoate + CO2 (R00261, EC 4.1.1.15). Catalysed by glutamate decarboxylase: BRPE67_BCDS04310.
- 4-Aminobutanoate <=> Succinate semialdehyde. 4-Aminobutanoate + 2-Oxoglutarate <=> Succinate semialdehyde + L-Glutamate (R01648, EC 2.6.1.19). Catalysed by 4-aminobutyrate aminotransferase: BRPE67_BCDS14110.
- 4-Aminobutanoate <=> Succinate semialdehyde. 4-Aminobutanoate + Pyruvate <=> Succinate semialdehyde + L-Alanine (R10178, EC 2.6.1.96). Catalysed by 4-aminobutyrate---pyruvate transaminase: BRPE67_CCDS10000.
- L-Glutamate <=> L-Glutamyl-tRNA(Glu). tRNA(Glu) + L-Glutamate + ATP <=> L-Glutamyl-tRNA(Glu) + Diphosphate + AMP (R05578, EC 6.1.1.17). Catalysed by glutamyl-tRNA synthetase: gltX (BRPE67_ACDS16910).
- L-Glutamyl-tRNA(Glu) <=> (S)-4-Amino-5-oxopentanoate. L-Glutamyl-tRNA(Glu) + NADPH + H+ <=> (S)-4-Amino-5-oxopentanoate + tRNA(Glu) + NADP+ (R04109, EC 1.2.1.70). Catalysed by glutamyl-tRNA reductase: hemA (BRPE67_ACDS24100).
- (S)-4-Amino-5-oxopentanoate <=> 5-Aminolevulinate. 5-Aminolevulinate <=> (S)-4-Amino-5-oxopentanoate (R02272, EC 5.4.3.8). Catalysed by glutamate-1-semialdehyde 2,1-aminomutase: hemL (BRPE67_ACDS07090), BRPE67_CCDS08260.
- 5-Aminolevulinate <=> Porphobilinogen. 2 5-Aminolevulinate <=> Porphobilinogen + 2 H2O (R00036, EC 4.2.1.24). Catalysed by porphobilinogen synthase: BRPE67_ACDS24970.
- Porphobilinogen <=> Hydroxymethylbilane. 4 Porphobilinogen + H2O <=> Hydroxymethylbilane + 4 Ammonia (R00084, EC 2.5.1.61). Catalysed by hydroxymethylbilane synthase: hemC (BRPE67_ACDS06230).
- Hydroxymethylbilane <=> Uroporphyrinogen III. Hydroxymethylbilane <=> Uroporphyrinogen III + H2O (R03165, EC 4.2.1.75). Catalysed by uroporphyrinogen III methyltransferase / synthase: BRPE67_ACDS06240.
- Uroporphyrinogen III <=> Precorrin 2. 2 S-Adenosyl-L-methionine + Uroporphyrinogen III <=> 2 S-Adenosyl-L-homocysteine + Precorrin 2 (R03194, EC 2.1.1.107). Catalysed by uroporphyrin-III C-methyltransferase: BRPE67_ACDS05730, BRPE67_BCDS11940; uroporphyrinogen III methyltransferase / synthase: BRPE67_ACDS06240.
- Isocitrate <=> Glyoxylate. Isocitrate <=> Succinate + Glyoxylate (R00479, EC 4.1.3.1). Catalysed by isocitrate/methylisocitrate lyase: BRPE67_ACDS10610.
- 3-Phospho-D-glycerate <=> 3-Phosphonooxypyruvate. 3-Phospho-D-glycerate + NAD+ <=> 3-Phosphonooxypyruvate + NADH + H+ (R01513, EC 1.1.1.95). Catalysed by D-3-phosphoglycerate dehydrogenase / 2-oxoglutarate reductase: BRPE67_ACDS00190, BRPE67_CCDS09950, BRPE67_DCDS02980, BRPE67_DCDS04840.
- Glycerone phosphate <=> Methylglyoxal. Glycerone phosphate <=> Methylglyoxal + Orthophosphate (R01016, EC 4.2.3.3). Catalysed by methylglyoxal synthase: mgsA (BRPE67_ACDS08370).
- D-Fructose 6-phosphate <=> D-Erythrose 4-phosphate. D-Fructose 6-phosphate + Orthophosphate <=> Acetyl phosphate + D-Erythrose 4-phosphate + H2O (R00761, EC 4.1.2.22). Catalysed by xylulose-5-phosphate/fructose-6-phosphate phosphoketolase: BRPE67_BCDS04790, BRPE67_BCDS09200.
- D-Ribose 5-phosphate <=> 5-Phospho-alpha-D-ribose 1-diphosphate. ATP + D-Ribose 5-phosphate <=> AMP + 5-Phospho-alpha-D-ribose 1-diphosphate (R01049, EC 2.7.6.1). Catalysed by ribose-phosphate pyrophosphokinase: prs (BRPE67_ACDS02360).
- N6-Hydroxy-L-lysine <=> N6-Acetyl-N6-hydroxy-L-lysine. Acetyl-CoA + N6-Hydroxy-L-lysine <=> CoA + N6-Acetyl-N6-hydroxy-L-lysine (R03168, EC 2.3.1.102). Catalysed by acetyl CoA:N6-hydroxylysine acetyl transferase: BRPE67_DCDS11300.
- D-Lysine <=> 6-Amino-2-oxohexanoate. D-Lysine + 2-Oxo acid <=> 6-Amino-2-oxohexanoate + D-Amino acid (R02851, EC 2.6.1.21). Catalysed by D-alanine transaminase: BRPE67_ACDS01690.
- Delta1-Piperideine-2-carboxylate <=> L-Pipecolate. L-Pipecolate + NAD+ <=> Delta1-Piperideine-2-carboxylate + NADH + H+ (R02201, EC 1.5.1.1). Catalysed by 1-piperideine-2-carboxylate/1-pyrroline-2-carboxylate reductase [NAD(P)H]: BRPE67_BCDS06550, BRPE67_CCDS06230.
- L-Serine <=> O-Acetyl-L-serine. L-Serine + Acetyl-CoA <=> O-Acetyl-L-serine + CoA (R00586, EC 2.3.1.30). Catalysed by serine O-acetyltransferase: BRPE67_ACDS17870, BRPE67_BCDS05140.
- L-Serine <=> 5,10-Methylenetetrahydromethanopterin. L-Serine + 5,6,7,8-Tetrahydromethanopterin <=> 5,10-Methylenetetrahydromethanopterin + Glycine + H2O (R09099, EC 2.1.2.1). Catalysed by glycine hydroxymethyltransferase: glyA.
- 5,10-Methylenetetrahydromethanopterin <=> 5,10-Methenyltetrahydromethanopterin. 5,10-Methylenetetrahydromethanopterin + NADP+ <=> 5,10-Methenyltetrahydromethanopterin + NADPH (R08059, EC 1.5.1.-). Catalysed by methylene-tetrahydromethanopterin dehydrogenase: BRPE67_BCDS01470.
- 2-Phospho-D-glycerate <=> 3-Phospho-D-glycerate (R01518, EC 5.4.2.11). Catalysed by 2,3-bisphosphoglycerate-dependent phosphoglycerate mutase: gpmA (BRPE67_ACDS01910); 2,3-bisphosphoglycerate-dependent phosphoglycerate mutase: BRPE67_ACDS03240.
- alpha-D-Glucose 6-phosphate <=> beta-D-Fructose 6-phosphate (R02740, EC 5.3.1.9). Catalysed by glucose-6-phosphate isomerase: pgi.
- Toluate <=> cis-1,2-Dihydroxy-4-methylcyclohexa-3,5-diene-1-carboxylate. Toluate + Oxygen + NADPH + H+ <=> cis-1,2-Dihydroxy-4-methylcyclohexa-3,5-diene-1-carboxylate + NADP+ (R05291, EC 1.14.12.-). Catalysed by benzoate/toluate 1,2-dioxygenase subunit alpha: BRPE67_DCDS03900; benzoate/toluate 1,2-dioxygenase subunit beta: BRPE67_DCDS03910; benzoate/toluate 1,2-dioxygenase reductase component: BRPE67_DCDS03920.
- cis-1,2-Dihydroxy-4-methylcyclohexa-3,5-diene-1-carboxylate <=> 4-Methylcatechol. cis-1,2-Dihydroxy-4-methylcyclohexa-3,5-diene-1-carboxylate + NADP+ <=> 4-Methylcatechol + CO2 + NADPH + H+ (R05293, EC 1.3.1.67). Catalysed by dihydroxycyclohexadiene carboxylate dehydrogenase: BRPE67_DCDS03930.
- Homogentisate <=> 4-Maleylacetoacetate. Homogentisate + Oxygen <=> 4-Maleylacetoacetate (R02519, EC 1.13.11.5). Catalysed by homogentisate 1,2-dioxygenase: hmgA (BRPE67_ACDS05070).
- 4-Maleylacetoacetate <=> 4-Fumarylacetoacetate (R03181, EC 5.2.1.2). Catalysed by maleylacetoacetate isomerase: BRPE67_ACDS02270.
- Benzene-1,2,4-triol <=> 2-Maleylacetate. Benzene-1,2,4-triol + Oxygen <=> 2-Maleylacetate (R03891, EC 1.13.11.37). Catalysed by hydroxyquinol 1,2-dioxygenase: BRPE67_CCDS00240, BRPE67_CCDS06510.
- Benzene-1,2,4-triol <=> 3-Hydroxy-cis,cis-muconate. Benzene-1,2,4-triol + Oxygen <=> 3-Hydroxy-cis,cis-muconate (R04061, EC 1.13.11.37). Catalysed by hydroxyquinol 1,2-dioxygenase: BRPE67_CCDS00240, BRPE67_CCDS06510.

Name of this pathway: Microbial metabolism in diverse environments - Caballeronia cordobensis
KEGG pathway bue01120
